One subsystem of SRR9205770.asm1 (Gibbons-Lab/2021_microbiome_course_data), a genome-scale metabolic model of an organism or community that the file does not name: 6 reactions and 4 genes.
The model file names no subsystems; reactions are grouped by the subsystem or pathway that their identifiers have in BiGG, VMH, KEGG or MetaCyc, so a group may be only a fragment of its pathway.

- 2,3-Dihydrodipicolinate + H+ + NADH => NAD+ + 2,3,4,5-Tetrahydrodipicolinate in the cytosol. Dihydrodipicolinate reductase (NADH) reversible (EC 1.3.1.26), encoded by k141_67_252.
- Acetyl-CoA + H2O + 2,3,4,5-Tetrahydrodipicolinate <=> CoA + N-Acetyl-L-2-amino-6-oxopimelate in the cytosol. L-2,3,4,5-tetrahydrodipicolinate N2-acetyltransferase (EC 2.3.1.-, 2.3.1.89), encoded by k141_24_43.
- L-Glutamate + N-Acetyl-L-2-amino-6-oxopimelate <=> 2-Oxoglutarate + N6-Acetyl-LL-2,6-diaminoheptanedioate in the cytosol. E N-acetyl-L,L-diaminopimelate aminotransferase (EC 2.6.1.-), encoded by k141_50_158.
- Acetyl-CoA + 2-Oxoglutarate + H2O + 2 H+ <=> CoA + 2 Hydroxybutane 1 2 4 tricarboxylate C7H7O7 in the cytosol. AACT, encoded by k141_94_28.
- 2 Hydroxybutane 1 2 4 tricarboxylate C7H7O7 <=> Homoisocitrate C7H7O7 in the cytosol. HCITI, no gene assigned.
- Homoisocitrate C7H7O7 + NAD+ <=> 2 Oxoadipate + CO2 + 3 H+ + NADH in the cytosol. HICITD, encoded by k141_94_28.

Subsystem: Lysine biosynthesis